A KEGG organism pathway
Organism: Sagittula sp. MA-2 (Prokaryotes > Bacteria > Alphaproteobacteria > Sagittula)
Derived from the reference map by orthology, which does not show that the pathway is active here.

Reaction sequence 1
(1) Nitrate => Nitrite. Nitrite + Acceptor + H2O <=> Nitrate + Reduced acceptor (R00798, EC 1.7.99.-). Catalysed by assimilatory nitrate reductase catalytic subunit: QNI11_14020.
(2) Nitrite => Ammonia. Ammonia + 3 NAD+ + 2 H2O <=> Nitrite + 3 NADH + 3 H+ (R00787, EC 1.7.1.4). Catalysed by nitrite reductase [NAD(P)H] small subunit: nirD (QNI11_14015); nitrite reductase [NAD(P)H] large subunit: nirB (QNI11_14010). Alternatively: Ammonia + 3 NADP+ + 2 H2O <=> Nitrite + 3 NADPH + 3 H+ (R00789, EC 1.7.1.4). Catalysed by nitrite reductase [NAD(P)H] small subunit: nirD; nitrite reductase [NAD(P)H] large subunit: nirB.

Reaction sequence 2 (genes listed for only part of it)
(1) Nitrate => Nitrite. Reaction R00798 (QNI11_14020), as in step 1 of reaction sequence 1.
(2) Nitrite => Nitric oxide. Nitric oxide + H2O + Ferricytochrome c <=> Nitrite + Ferrocytochrome c + H+ (R00783, EC 1.7.2.1). Catalysed by nitrite reductase (NO-forming): nirK (QNI11_24115). Alternatively: Nitric oxide + H2O + Oxidized azurin <=> Nitrite + Reduced azurin + H+ (R00785, EC 1.7.2.1). Catalysed by nitrite reductase (NO-forming): nirK.
(3) Nitric oxide => Nitrous oxide. 2 Nitric oxide + 2 Ferrocytochrome c + 2 H+ <=> Nitrous oxide + 2 Ferricytochrome c + H2O (R00294, EC 1.7.2.5). Catalysed by nitric oxide reductase subunit C: QNI11_24070; nitric oxide reductase subunit B: QNI11_24075.
(4) Nitrous oxide => Nitrogen. Reaction R02804. No gene is listed for this step.

Further reactions
- Nitrogen => Ammonia. 16 ATP + Nitrogen + 8 Reduced ferredoxin + 8 H+ + 16 H2O <=> 16 Orthophosphate + 16 ADP + 8 Oxidized ferredoxin + 2 Ammonia + Hydrogen (R05185, EC 1.18.6.1). Catalysed by nitrogenase molybdenum-iron protein alpha chain: nifD (QNI11_15105); nitrogenase iron protein NifH: nifH (QNI11_15100); nitrogenase molybdenum-iron protein beta chain: nifK (QNI11_15110).

This pathway is Nitrogen cycle - Sagittula sp. MA-2.
KEGG pathway sagz01310
Class: Pathway map

This map is essentially the same as map00910 Nitrogen metabolism, but an emphasis here is how chemical compounds are transformed as a biogeochemical cycle and how different microorganisms are involved in specific transformation processes represented by KEGG module M numbers. They include: nitrogen fixation of converting atmospheric nitrogen to ammonia by diazotrophs, such as Rhizobium and Klebsiella, nitrification or oxidation of ammonia to nitrite and nitrate by denitrifying bacteria, such as Nitrosospira, denitrification or reduction of nitrate ultimately to molecular nitrogen by denitrifying bacteria, such as Pseudomonas, dissimilatory nitrate reduction from nitrate to ammonia by many bacteria including Enterobacteria, and annamox or anaerobic ammonium oxidation for conversion of nitrite and ammonium ion directly to molecular nitrogen by certain Planctomycetota. In the nitrogen cycle, eukaryotes are involved only in the energy-consuming assimilatory nitrate reduction. More details of organism groups responsible for each transformation step can be viewed from Taxonomy mapping.

Modules complete in this genome
- Assimilatory nitrate reduction, nitrate => ammonia (M00531)
- Nitrogen fixation, nitrogen => ammonia (M00175)
